Chorismate Synthesis in an organism or community that the file does not name
Subsystem of MODELRICHARDS 2016 (fcentler/microbialSim), a genome-scale metabolic model of an organism or community that the file does not name. It holds 10 reactions and 8 genes.

1. ATP:shikimate 3-phosphotransferase, EC 2.7.1.71
   ATP + Shikimate <-> ADP + 3-phosphoshikimate  (cytosol)
   Genes: MMP0320

2. Phosphoenolpyruvate:3-phosphoshikimate, EC 2.5.1.19
   Phosphoenolpyruvate + 3-phosphoshikimate <-> H+ + Phosphate + 5-O--1-Carboxyvinyl-3-phosphoshikimate  (cytosol)
   Genes: MMP1205

3. 5-O-(1-Carboxyvinyl)-3-phosphoshikimate phosphate-lyase, EC 4.2.3.5
   5-O--1-Carboxyvinyl-3-phosphoshikimate -> H+ + Phosphate + Chorismate  (cytosol)
   Genes: MMP1333

4. Chorismate pyruvatemutase, EC 5.4.99.5
   Chorismate -> Prephenate  (cytosol)

5. Prephenate:NADP+ oxidoreductase(decarboxylating), EC 1.3.1.13, 1.3.1.43
   NADP + Prephenate -> CO2 + NADPH + p-hydroxyphenylpyruvate  (cytosol)
   Genes: MMP1514

6. Prephenate:NAD+ oxidoreductase(decarboxylating), EC 1.3.1.12, 1.3.1.43, 1.3.1.52
   NAD + Prephenate -> CO2 + NADH + p-hydroxyphenylpyruvate  (cytosol)
   Genes: MMP1514

7. Shikimate:NADP+ 5-oxidoreductase, EC 1.1.1.25, 1.1.1.282
   NADP + Shikimate <-> H+ + NADPH + 3-Dehydroshikimate  (cytosol)
   Genes: MMP0936

8. Phosphoenolpyruvate:D-erythrose-4-phosphate, EC 2.5.1.54, 4.1.2.15
   H2O + Phosphoenolpyruvate + D-Erythrose4-phosphate -> H+ + DAHP + Phosphate  (cytosol)
   Genes: MMP1528

9. 2-Dehydro-3-deoxy-D-arabino-heptonate 7-phosphate phosphate-lyase, EC 4.2.3.4, 4.6.1.3
   DAHP -> H+ + 5-Dehydroquinate + Phosphate  (cytosol)
   Genes: MMP0006

10. 3-Dehydroquinate hydro-lyase, EC 4.2.1.10
   5-Dehydroquinate -> H2O + 3-Dehydroshikimate  (cytosol)
   Genes: MMP1394